GCF_002393265.1 (allons42/eBiota): Galactose metabolism
Organism: an organism or community that the file does not name
6 reactions and 6 genes.
The model file names no subsystems; reactions are grouped by the subsystem or pathway that their identifiers have in BiGG, VMH, KEGG or MetaCyc, so a group may be only a fragment of its pathway.

- H2O + Lactose-6-phosphate => D-Glucose + D-Galactose 6-phosphate in the cytosol. 6-phospho-beta-galactosidase, encoded by WP_002290548.1.
- D-Galactose 6-phosphate <=> D-Tagatose 6-phosphate in the cytosol. Galactose-6-phosphate isomerase, encoded by WP_002290555.1 and WP_002345825.1.
- Alpha-D-Galactose 1-phosphate + H+ + UTP <=> Diphosphate + UDPgalactose in the cytosol. Galactose 1 phosphate uridylyltransferase (EC 2.7.7.64), encoded by WP_096742441.1.
- H2O + Raffinose => D-Galactose + Sucrose in the cytosol. Raffinose galactohydrolase (EC 3.2.1.22), encoded by WP_096741248.1.
- H2O + Tryptophanyl-beta-D-glucuronide => D-Glucuronate + H+ + L-Tryptophan in the cytosol. Beta-glucuronidase (tryptophanyl), encoded by WP_096741685.1.
- L-Tryptophan + UDP-D-glucuronate <=> UDP + Tryptophanyl-beta-D-glucuronide in the cytosol. Glucuronosyltransferase (tryptophanyl), no gene assigned.

Genes: WP_002290548.1, WP_002290555.1, WP_002345825.1, WP_096742441.1, WP_096741685.1, WP_096741248.1